Cardiolipin Biosynthesis CL(i-12:0/i-14:0/a-17:0/i-12:0) (SMP0051769, PW052677)

Organism: Homo sapiens
Category: Disease

Description:
Cardiolipin (CL) is an important component of the inner mitochondrial membrane where it constitutes about 20% of the total lipid composition. It is essential for the optimal function of numerous enzymes that are involved in mitochondrial energy metabolism. (Wikipedia) Cardiolipin biosynthesis occurs mainly in the mitochondria, but there also exists an alternative synthesis route for CDP-diacylglycerol that takes place in the endoplasmic reticulum. This second route may supplement this pathway. All membrane-localized enzymes are coloured dark green in the image. First, dihydroxyacetone phosphate (or glycerone phosphate) from glycolysis is used by the cytosolic enzyme glycerol-3-phosphate dehydrogenase [NAD(+)] to synthesize sn-glycerol 3-phosphate. Second, the mitochondrial outer membrane enzyme glycerol-3-phosphate acyltransferase esterifies an acyl-group to the sn-1 position of sn-glycerol 3-phosphate to form 1-acyl-sn-glycerol 3-phosphate (lysophosphatidic acid or LPA). Third, the enzyme 1-acyl-sn-glycerol-3-phosphate acyltransferase converts LPA into phosphatidic acid (PA or 1,2-diacyl-sn-glycerol 3-phosphate) by esterifying an acyl-group to the sn-2 position of the glycerol backbone. PA is then transferred to the inner mitochondrial membrane to continue cardiolipin synthesis. Fourth, magnesium-dependent phosphatidate cytidylyltransferase catalyzes the conversion of PA into CDP-diacylglycerol. Fifth, CDP-diacylglycerol--glycerol-3-phosphate 3-phosphatidyltransferase synthesizes phosphatidylglycerophosphate (PGP). Sixth, phosphatidylglycerophosphatase and protein-tyrosine phosphatase dephosphorylates PGP to form phosphatidylglycerol (PG). Last, cardiolipin synthase catalyzes the synthesis of cardiolipin by transferring a phosphatidyl group from a second CDP-diacylglycerol to PG. It requires a divalent metal cation cofactor. Newly synthesized cardiolipins undergo remodeling, a process carried out by the enzyme tafazzin. A mutated tafazzin gene disrupts this post-synthetic remodeling and causes Barth syndrome (BTHS), an X-linked human disease (PMID: 16973164). BTHS patients seem to lack acyl specificity and consequently, many potential cardiolipin species can exist (PMID: 16226238).

Proteins:
Phosphatidate cytidylyltransferase 2 (CDS2, O95674); Cardiolipin synthase (CRLS1, Q9UJA2); CDP-diacylglycerol--glycerol-3-phosphate 3-phosphatidyltransferase, mitochondrial (PGS1, Q32NB8); Glycerol-3-phosphate acyltransferase 1, mitochondrial (GPAM, Q9HCL2); Glycerol-3-phosphate dehydrogenase [NAD(+)], cytoplasmic (GPD1, P21695); Phosphatidylglycerophosphatase and protein-tyrosine phosphatase 1 (PTPMT1, Q8WUK0); 1-acyl-sn-glycerol-3-phosphate acyltransferase epsilon (AGPAT5, Q9NUQ2)

Metabolites:
CDP-DG(a-17:0/i-12:0); CDP-DG(i-12:0/i-14:0); CL(i-12:0/i-14:0/a-17:0/i-12:0); Coenzyme A; Cytidine monophosphate; Cytidine triphosphate; Dihydroxyacetone phosphate; Glycerol 3-phosphate; Hydrogen Ion; Isododecanoyl-CoA; Isotetradecanoyl-CoA; LPA(i-12:0/0:0); NAD; NADH; PA(i-12:0/i-14:0); PG(i-12:0/i-14:0); PGP(i-12:0/i-14:0); Phosphate; Pyrophosphate; Water

Steps:
1. NADH + Dihydroxyacetone phosphate + Hydrogen Ion => NAD + Glycerol 3-phosphate; catalyst: Glycerol-3-phosphate dehydrogenase [NAD(+)], cytoplasmic (GPD1)
2. Isododecanoyl-CoA + Glycerol 3-phosphate => Coenzyme A + LPA(i-12:0/0:0); catalyst: Glycerol-3-phosphate acyltransferase 1, mitochondrial (GPAM)
3. LPA(i-12:0/0:0) + Isotetradecanoyl-CoA => Coenzyme A + PA(i-12:0/i-14:0); catalyst: 1-acyl-sn-glycerol-3-phosphate acyltransferase epsilon (AGPAT5)
4. PA(i-12:0/i-14:0) + Cytidine triphosphate => Pyrophosphate + CDP-DG(i-12:0/i-14:0); catalyst: Phosphatidate cytidylyltransferase 2 (CDS2); EC 2.7.7.41
5. Glycerol 3-phosphate + CDP-DG(i-12:0/i-14:0) => Cytidine monophosphate + PGP(i-12:0/i-14:0); catalyst: CDP-diacylglycerol--glycerol-3-phosphate 3-phosphatidyltransferase, mitochondrial (PGS1); EC 2.7.8.5
6. PGP(i-12:0/i-14:0) + Water => PG(i-12:0/i-14:0) + Phosphate; catalyst: Phosphatidylglycerophosphatase and protein-tyrosine phosphatase 1 (PTPMT1)
7. PG(i-12:0/i-14:0) + CDP-DG(a-17:0/i-12:0) => Cytidine monophosphate + CL(i-12:0/i-14:0/a-17:0/i-12:0); catalyst: Cardiolipin synthase (CRLS1)

Linked pathways:
Glycolysis via Dihydroxyacetone phosphate

References:
PMID 16678169, PMID 21173190, PMID 22409430, PMID 18238778, PMID 16460752, PMID 24549054, PMID 7772607, PMID 14702039, PMID 17974005